One subsystem of Path2Models BMID000000142055, a genome-scale metabolic model of Pseudomonas denitrificans ATCC 13867: 17 reactions and 10 genes.
The model assigns no subsystems; reactions are grouped by the KEGG pathway of their KEGG reaction, so a group may be only a fragment of its pathway. Arrows are two-way because the pipeline did not curate directions.

1. 4-hydroxy-2-oxopentanoate pyruvate-lyase (acetaldehyde-forming), EC 4.1.3.39
   pyruvate + acetaldehyde <-> 4-hydroxy-2-oxopentanoate  (intracellular)
   Genes: H681_22445

2. R02601, EC 4.2.1.-, 4.2.1.80
   H2O + 2-Hydroxy-2,4-pentadienoate <-> 4-hydroxy-2-oxopentanoate  (intracellular)
   Genes: H681_08420

3. R05291, EC 1.14.12.-
   H(+) + p-toluate + dioxygen + NADPH <-> cis-1,2-dihydroxy-4-methylcyclohexa-3,5-diene-1-carboxylate + NADP(+)  (intracellular)
   Genes: H681_11350 or H681_11355 or H681_11360

4. R05290, EC 1.14.12.-, 1.14.12.10
   H(+) + NADH(2-) + p-toluate + dioxygen <-> cis-1,2-dihydroxy-4-methylcyclohexa-3,5-diene-1-carboxylate + NAD(+)  (intracellular)
   Genes: H681_11350 or H681_11355 or H681_11360

5. cis-1,2-Dihydroxy-4-methylcyclohexa-3,5-diene-1-carboxylate:NAD+ oxidoreductase (decarboxylating), EC 1.3.1.67
   H(+) + NADH(2-) + CO(2) + 4-methylcatechol <-> H(+) + cis-1,2-dihydroxy-4-methylcyclohexa-3,5-diene-1-carboxylate + NAD(+)  (intracellular)
   Genes: H681_11365

6. cis-1,2-Dihydroxy-4-methylcyclohexa-3,5-diene-1-carboxylate:NADP+ oxidoreductase (decarboxylating), EC 1.3.1.67
   CO(2) + NADPH + 4-methylcatechol <-> cis-1,2-dihydroxy-4-methylcyclohexa-3,5-diene-1-carboxylate + NADP(+)  (intracellular)
   Genes: H681_11365

7. R05428, EC 1.14.12.-
   H(+) + NADH(2-) + dioxygen + o-toluate <-> 1,6-dihydroxy-2-methylcyclohexa-2,4-diene-1-carboxylate + NAD(+)  (intracellular)
   Genes: H681_11350 or H681_11355 or H681_11360

8. 1,2-Dihydroxy-6-methylcyclohexa-3,5-dienecarboxylate:NAD+ oxidoreductase (decarboxylating), EC 1.3.1.68
   1,6-dihydroxy-2-methylcyclohexa-2,4-diene-1-carboxylate + NAD(+) <-> NADH(2-) + 3-methylcatechol + CO(2)  (intracellular)
   Genes: H681_11365

9. 1,6-dihydroxy-5-methylcyclohexa-2,4-dienecarboxylate:NAD+ oxidoreductase (decarboxylating), EC 1.3.1.-
   H(+) + NAD(+) + 1,2-Dihydroxy-3-methylcyclohexa-3,5-dienecarboxylate <-> H(+) + NADH(2-) + 3-methylcatechol + CO(2)  (intracellular)
   Genes: H681_11365

10. R05665, EC 1.14.12.-, 1.14.12.10
   H(+) + NADH(2-) + dioxygen + m-toluate <-> NAD(+) + 1,2-Dihydroxy-3-methylcyclohexa-3,5-dienecarboxylate  (intracellular)
   Genes: H681_11350 or H681_11355 or H681_11360

11. 4-Methylbenzyl alcohol:NAD+ oxidoreductase, EC 1.1.1.90
   H(+) + NADH(2-) + p-tolualdehyde <-> 4-methylbenzyl alcohol + NAD(+)  (intracellular)
   Genes: H681_06380

12. R05347, EC 1.1.1.90
   H(+) + NADH(2-) + m-tolualdehyde <-> 3-methylbenzyl alcohol + NAD(+)  (intracellular)
   Genes: H681_06380

13. R05348, EC 1.1.1.90
   H(+) + NADH(2-) + o-tolualdehyde <-> 2-Methylbenzyl alcohol + NAD(+)  (intracellular)
   Genes: H681_06380

14. R05247, EC 1.13.11.-, 1.14.12.-
   H(+) + NADH(2-) + dioxygen + p-cumate <-> cis-5,6-dihydroxy-4-isopropylcyclohexa-1,3-dienecarboxylate + NAD(+)  (intracellular)
   Genes: H681_12740 or H681_14480

15. R05297, EC 4.2.1.132, 4.2.1.80
   2-Hydroxy-cis-hex-2,4-dienoate + H2O <-> 4-hydroxy-2-oxohexanoate  (intracellular)
   Genes: H681_08420

16. R05298, EC 4.1.3.-, 4.1.3.39
   pyruvate + propanal <-> 4-hydroxy-2-oxohexanoate  (intracellular)
   Genes: H681_22445

17. 2-Hydroxy-5-methyl-cis,cis-muconate 2-Oxo-5-methyl-cis-muconate isomerase, EC 5.3.2.-
   2-Hydroxy-5-methyl-cis,cis-muconate <-> 5-methyl-2-oxo-3-hexene-1,6-dioate  (intracellular)
   Genes: H681_14370

Subsystem: Xylene degradation